One subsystem of reduced_model_S11 (LewisLabUCSD/iCHO3K), a genome-scale metabolic model of an organism or community that the file does not name: 68 reactions and 109 genes.

1. glycerol kinase, EC 2.7.1.30
   atp c10h12n5o13p3 + glycerol → H+ + adp c10h12n5o10p2 + glycerol 3-phosphate  (mitochondrion)
   Genes: Gk5

2. CDP-Diacylglycerol-Glycerol-3-Phosphate 3-Phosphatidyltransferase
   glycerol 3-phosphate + cytidine-5'-diphosphate-diacylglycerol → H+ + cmp c9h12n3o8p + phosphatidyl glycerol phosphate  (mitochondrion)
   Genes: Pgs1

3. glycerol-3-phosphate acyltransferase
   glycerol 3-phosphate + rtotalcoa → CoA + lysophosphatidic acid  (mitochondrion)
   Genes: Gpam or Gpat2

4. 1-acylglycerol-3-phosphate O-acyltransferase 1
   rtotal2coa + lysophosphatidic acid → CoA + phosphatidate(2-)  (mitochondrion)
   Genes: Agpat5 or Gpat2 or Agpat4 or Abhd5 or Mboat2 or Gpat3 or Agpat2 or Agpat1 or Agpat5 or Agpat3 or Lclat1

5. phosphatidate cytidylyltransferase
   H+ + ctp c9h12n3o14p3 + phosphatidate(2-) → diphosphate + cytidine-5'-diphosphate-diacylglycerol  (mitochondrion)
   Genes: Cds1 or Cds2

6. CDP-Diacylglycerol:Phosphatidylglycerol 3-Phosphatidyltransferase
   cytidine-5'-diphosphate-diacylglycerol + phosphatidylglycerol(1-) → H+ + cmp c9h12n3o8p + cardiolipin  (mitochondrion)
   Genes: Crls1

7. Formate Dehydrogenase
   2 H+ + 2 NADPH + palmitoyl-coa (n-c16:0coa) → CoA + 2 NADP+ + hexadecanol  (peroxisome)
   Genes: LOC100758702 or Far1

8. 1-Acyl-Glycerone-3-Phosphate:Long-Chain-Alcohol O-3-Phospho-2-Oxopropanyltransferase
   Dihydroxyacetone phosphate acyl ester + hexadecanol → hexadecanoate (n-c16:0) + o-alkylglycerone phosphate(2-)  (peroxisome)
   Genes: Agps

9. phosphatidylethanolamine N-methyltransferase
   3 s-adenosyl-l-methionine + phosphatidylethanolamine → 3 H+ + 3 s-adenosyl-l-homocysteine + phosphatidylcholine  (endoplasmic reticulum)
   Genes: Pemt

10. choline phosphatase
   h2o + phosphatidylcholine → H+ + choline c5h14no + phosphatidate(2-)  (endoplasmic reticulum)
   Genes: Pld1 or Pld2 or Pld3 or Pld4

11. Phospholipase A2, extracellular
   h2o + phosphatidylcholine → H+ + lysophosphatidylcholine + r total 2 position  (extracellular space)
   Genes: Pla2g5 or Pla2g12a or Pla2g2f or Pla2g2d or Pla2g10 or Pla2g2e or Pla2g4e or Pla2g2a or Pla2g3 or Pla2g4b

12. Phosphatidylserine decarboxylase
   H+ + phosphatidylserine → co2 + phosphatidylethanolamine  (mitochondrion)
   Genes: Pisd

13. phosphatidylethanolamine N-methyltransferase
   3 s-adenosyl-l-methionine + phosphatidylethanolamine → 3 H+ + 3 s-adenosyl-l-homocysteine + phosphatidylcholine  (mitochondrion)
   Genes: Pemt

14. Acylglycerol kinase
   atp c10h12n5o13p3 + Diacylglycerol → H+ + adp c10h12n5o10p2 + phosphatidate(2-)  (mitochondrion)
   Genes: Agk

15. Beta-Galactosidase, Lysosomal
   h2o + ganglioside gm1 → d-galactose + n-acetyl-beta-d-galactosaminyl-(1->4)-[alpha-n-acetylneuraminosyl-(2->3)]-beta-d-galactosyl-beta-d-glucosyl-(1<->1)-ceramide anion  (lysosome)
   Genes: (Ctsa and Glb1 and Galns and Neu1 and Psap) or (Ctsa and Glb1 and Galns and Neu1 and Gm2a) or (Ctsa and Glb1 and Psap) or (Ctsa and Glb1 and Gm2a)

16. Hexosaminidase A, Lysosomal
   h2o + n-acetyl-beta-d-galactosaminyl-(1->4)-[alpha-n-acetylneuraminosyl-(2->3)]-beta-d-galactosyl-beta-d-glucosyl-(1<->1)-ceramide anion → n-acetyl-d-galactosamine + alpha-n-acetylneuraminosyl-(2->3)-beta-d-galactosyl-(1->4)-beta-d-glucosylceramide(1-); gm3  (lysosome)
   Genes: Hexa and (LOC100756951 or LOC100756663 or LOC100766960) and Gm2a

17. Beta-Galactosidase, Lysosomal
   h2o + gibberellin a1(1-) → d-galactose + gibberellin a2  (lysosome)
   Genes: (Ctsa and Glb1 and Galns and Neu1 and Psap) or (Ctsa and Glb1 and Galns and Neu1 and Gm2a) or (Ctsa and Glb1 and Psap) or (Ctsa and Glb1 and Gm2a)

18. Hexosaminidase A;Lysosomal Or Hexosaminidase B;Lysosomal
   h2o + gibberellin a2 → n-acetyl-d-galactosamine + galactosyl glucosyl ceramide  (lysosome)
   Genes: Hexa and (LOC100756951 or LOC100756663 or LOC100766960) and Gm2a

19. Diacylglycerol phosphate kinase
   atp c10h12n5o13p3 + Diacylglycerol → H+ + adp c10h12n5o10p2 + phosphatidate(2-)  (cytosol)
   Genes: Agk

20. phosphatidate cytidylyltransferase
   H+ + phosphatidate(2-) + ctp c9h12n3o14p3 → diphosphate + cytidine-5'-diphosphate-diacylglycerol  (cytosol)
   Genes: Cds1 or Cds2

21. phosphatidyl-CMP: glycerophosphate phosphatidyltransferase
   glycerol 3-phosphate + cytidine-5'-diphosphate-diacylglycerol → H+ + cmp c9h12n3o8p + phosphatidyl glycerol phosphate  (cytosol)
   Genes: Pgs1

22. alkyl acylglycerol phosphoethanolamine transferase
   H+ + 1-alkyl 2-acylglycerol + cdpethanolamine c11h19n4o11p2 ⇌ h2o + cmp c9h12n3o8p + 1-alkyl 2-acylglycerol 3-phosphoethanolamine  (cytosol)
   Genes: Cept1

23. phosphatidylinositol synthase (Homo sapiens)
   cytidine-5'-diphosphate-diacylglycerol + myo-inositol ⇌ H+ + 1-phosphatidyl-1d-myo-inositol(1-) + cmp c9h12n3o8p  (cytosol)
   Genes: Cdipt

24. phosphatidylinositol 4-kinase
   atp c10h12n5o13p3 + 1-phosphatidyl-1d-myo-inositol(1-) → H+ + adp c10h12n5o10p2 + 1-phosphatidyl-1d-myo-inositol 4-phosphate(3-)  (cytosol)
   Genes: Pi4kb or Pi4k2a or Pi4ka

25. phosphatidylinositol 4-phosphate 5-kinase
   atp c10h12n5o13p3 + 1-phosphatidyl-1d-myo-inositol 4-phosphate(3-) → H+ + adp c10h12n5o10p2 + phosphatidylinositol 4,5-bisphosphate  (cytosol)
   Genes: LOC100750926 or Pip5k1a or Pip5k1c

26. phospholipase A2 (phosphatidylinositol)
   h2o + 1-phosphatidyl-1d-myo-inositol(1-) → H+ + r total 2 position + lysophosphatidylinositol  (cytosol)
   Genes: Pla2g4a or Pla2g4c or Pla2g4d or Pla2g4e or Pla2g4f or Pla2g6 or Pnpla1 or Pla2g4b

27. alkyl glycerol phosphate acyltransferase
   H+ + r total 2 position + o-alkylglycerone phosphate(2-) → h2o + 1-alkyl 2-acylglycerol 3-phosphate  (cytosol)
   Genes: Agpat1

28. alkyl glycerol phosphate hydrolase
   h2o + 1-alkyl 2-acylglycerol 3-phosphate → phosphate + 1-alkyl 2-acylglycerol  (cytosol)

29. CDPethanolamine:1-Alkyl-2-Acylglycerol Ethanolaminephosphotransferase
   1-alkyl 2-acylglycerol + cdpethanolamine c11h19n4o11p2 → cmp c9h12n3o8p + 1-alkyl 2-acylglycerol 3-phosphoethanolamine  (cytosol)
   Genes: Cept1 or Selenoi

30. alkyl acylglycerol phosphocholine transferase
   cdpcholine c14h25n4o11p2 + 1-alkyl 2-acylglycerol → H+ + h2o + 1-alkyl 2-acylglycerol 3-phosphocholine + cmp c9h12n3o8p  (cytosol)
   Genes: Cept1

31. Phospholipase A2 - Alkyl Acyl Pchol
   h2o + 1-alkyl 2-acylglycerol 3-phosphocholine → H+ + 1-alkyl 2-lysoglycerol 3-phosphocholine + r total 2 position  (cytosol)
   Genes: Pla2g4a or Pla2g4c or Pla2g4d or Pla2g4e or Pla2g4f or Pla2g6 or Pnpla1 or LOC100768312 or Pla2g4b or Pla2g6

32. Acyl Coenzyme A:1-Alkyl-Sn-Glycero-3-Phosphocholine O-Acyltransferase
   rtotalcoa c + 1-alkyl 2-lysoglycerol 3-phosphocholine → CoA + 1-alkyl 2-acylglycerol 3-phosphocholine  (cytosol)
   Genes: Lpcat2 or Lpcat3 or LOC103161085 or Lpcat4

33. alkyl glycerol phosphocholine acetyl transferase
   acetyl-coa + 1-alkyl 2-lysoglycerol 3-phosphocholine → CoA + 1-alkyl 2-acteylglycerol 3-phosphocholine  (cytosol)
   Genes: LOC100768815 or Lpcat2 or LOC103161085 or Lpcat3 or Lpcat4 or Lpgat1

34. Platelet-activating factor acetylhydrolase
   h2o + 1-alkyl 2-acteylglycerol 3-phosphocholine → H+ + acetate + 1-alkyl 2-lysoglycerol 3-phosphocholine  (cytosol)
   Genes: Pafah2 or (LOC100774126 and Pafah1b3) or Pafah1b1 or LOC100774126 or Pafah1b3

35. Lysophosphatidylinositol acyltransferase
   rtotalcoa c + lysophosphatidylinositol → CoA + 1-phosphatidyl-1d-myo-inositol(1-)  (cytosol)
   Genes: Mboat7

36. Phosphatidylglycerol phosphate phosphatase (cho)
   h2o + phosphatidyl glycerol phosphate → phosphate + phosphatidylglycerol(1-)  (cytosol)
   Genes: Ptpmt1

37. Alpha-Galactosidase, Lysosomal
   h2o + trihexosyl ceramide → d-galactose + galactosyl glucosyl ceramide  (lysosome)
   Genes: Gla and Psap

38. 1- (Sn-Glycero-3-Phospho)-1D-Myo-Inositol Glycerophosphohydrolase
   h2o + sn-glycero-3-phospho-1-inositol → H+ + glycerol 3-phosphate + myo-inositol  (cytosol)
   Genes: Gde1

39. glycerol-3-phosphate acyltransferase
   glycerol 3-phosphate + rtotalcoa c → CoA + lysophosphatidic acid  (cytosol)
   Genes: Gpam or Gpat3 or Gpat4 or Gpat2

40. Sn-Glycero-3-Phospho-1-Inositol Inositolphosphohydrolase
   h2o + sn-glycero-3-phospho-1-inositol ⇌ H+ + glycerol + 1d-myo-inositol 1-phosphate(2-)  (cytosol)
   Genes: Gdpd2

41. Ceramide phosphate Phosphatase
   h2o + ceramide 1-phosphate(2-) → phosphate + n-acylsphingosine  (cytosol)
   Genes: Plpp3 or Plpp1 or Plpp2 or Plpp5 or Plpp7

42. GapFill-R02056
   s-adenosyl-l-methionine + phosphatidylethanolamine ⇌ s-adenosyl-l-homocysteine + phosphatidyl-n-methylethanolamine  (cytosol)
   Genes: Pemt

43. RE0066, EC 2.1.1.103, 2.1.1.16, 2.1.1.71
   s-adenosyl-l-methionine + phosphatidyl-n-methylethanolamine → 2 H+ + s-adenosyl-l-homocysteine + phosphatidyl-n-dimethylethanolamine  (cytosol)

44. S-Adenosyl-L-Methionine:Phosphatidyl-N-Dimethylethanolamine N-Methyltransferase, EC 2.1.1.16, 2.1.1.71
   s-adenosyl-l-methionine + phosphatidyl-n-dimethylethanolamine → s-adenosyl-l-homocysteine + phosphatidylcholine  (cytosol)
   Genes: Pemt

45. Phospholipase A2, cytosolic
   h2o + phosphatidylcholine → H+ + lysophosphatidylcholine + r total 2 position  (cytosol)
   Genes: Pla2g6 or Pla2g3 or Pla2g4a or Pla2g12a or Pla2g5 or Pla2g2f or Pla2g4b or Pla2g4e or Pla2g4c or Pla2g4f or LOC100768312 or Pla2g2a or Pla2g2e or Pla2g4d

46. lysophospholipase
   h2o + lysophosphatidylcholine → H+ + rtotal c + sn-glycero-3-phosphocholine  (cytosol)
   Genes: Pla2g4a or Lypla1 or LOC100759021

47. Glycerophosphodiester phosphodiesterase (Glycerophosphocholine), EC 3.1.4.2, 3.1.4.46
   h2o + sn-glycero-3-phosphocholine → H+ + glycerol 3-phosphate + choline c5h14no  (cytosol)
   Genes: Gpcpd1

48. Phosphatidylserine synthase 1 cho
   l-serine + phosphatidylcholine ⇌ phosphatidylserine + choline c5h14no  (cytosol)
   Genes: Ptdss1

49. Choline kinase, EC 2.7.1.32
   atp c10h12n5o13p3 + choline c5h14no → H+ + adp c10h12n5o10p2 + choline phosphate c5h13no4p  (cytosol)
   Genes: Chkb and Chka

50. choline phosphate cytididyltransferase, EC 2.7.7.15
   H+ + ctp c9h12n3o14p3 + choline phosphate c5h13no4p → diphosphate + cdpcholine c14h25n4o11p2  (cytosol)
   Genes: Pcyt1a or Pcyt1b

51. choline phosphotransferase
   Diacylglycerol + cdpcholine c14h25n4o11p2 → H+ + phosphatidylcholine + cmp c9h12n3o8p  (cytosol)
   Genes: Cept1 or Chpt1

52. Phosphatidylserine synthase 2 cho
   l-serine + phosphatidylethanolamine ⇌ phosphatidylserine + ethanolamine  (cytosol)
   Genes: LOC100763873 or Ptdss2 or Ptdss1

53. Ethanolamine kinase, EC 2.7.1.82
   atp c10h12n5o13p3 + ethanolamine → H+ + adp c10h12n5o10p2 + ethanolamine phosphate c2h7no4p  (cytosol)
   Genes: Etnk2 or Etnk1 or (Chkb and Chka)

54. phosphoethanolamine cytidyltransferase, EC 2.7.7.14
   H+ + ctp c9h12n3o14p3 + ethanolamine phosphate c2h7no4p → diphosphate + cdpethanolamine c11h19n4o11p2  (cytosol)
   Genes: Pcyt2

55. ethanolamine phosphotransferase, EC 2.7.8.1
   Diacylglycerol + cdpethanolamine c11h19n4o11p2 → H+ + phosphatidylethanolamine + cmp c9h12n3o8p  (cytosol)
   Genes: Cept1 or Selenoi

56. Phospholipase D
   h2o + phosphatidylethanolamine → H+ + phosphatidate(2-) + ethanolamine  (cytosol)
   Genes: Pld1 or Pld3 or Pld2 or Pld4

57. S-Adenosyl-L-Methionine:Phosphatidylethanolamine N-Methyltransferase
   s-adenosyl-l-methionine + phosphatidylethanolamine → 2 H+ + s-adenosyl-l-homocysteine + pe-nme-ld-pool  (cytosol)
   Genes: Pemt

58. S-Adenosyl-L-Methionine:Phosphatidyl-N-Methylethanolamine N-Methyltransferase
   s-adenosyl-l-methionine + pe-nme-ld-pool → H+ + s-adenosyl-l-homocysteine + phosphatidyl-n-dimethylethanolamine  (cytosol)
   Genes: Pemt

59. phospholipase A2 (phosphatidylethanolamine)
   h2o + phosphatidylethanolamine → H+ + lysophosphatidylethanolamine + r total 2 position  (cytosol)
   Genes: Pla2g4d or Pla2g4f or Pla2g4b or Pla2g3 or Pla2g2f or LOC100761323 or Pla2g5 or Pla2g10 or Pla2g2d or Pla2g2e or Pla2g2a

60. Lysophospholipase
   h2o + lysophosphatidylethanolamine → H+ + r total 2 position + sn-glycerol-3-pe  (cytosol)
   Genes: Lypla2 or Pnpla6 or Pla2g15 or Pla2g4a or Pnpla7 or Pnpla8 or Plb1 or Aspg or Clcf1

61. Sn-Glycero-3-Phosphoethanolamine Glycerophosphohydrolase
   h2o + sn-glycerol-3-pe → H+ + glycerol 3-phosphate + ethanolamine  (cytosol)
   Genes: Gpcpd1

62. Lysophosphatidylethanolamine acyltransferase
   lysophosphatidylethanolamine + rtotalcoa c → CoA + phosphatidylethanolamine  (cytosol)
   Genes: Lpcat2 or Lpcat3 or LOC103161085 or Lpcat4

63. BiGGRxn49
   H+ + phosphatidylserine ⇌ co2 + phosphatidylethanolamine  (cytosol)
   Genes: Pisd

64. phospholipase A2 (phosphatidylserine)
   h2o + phosphatidylserine → H+ + r total 2 position + lysophosphatidylserine  (cytosol)
   Genes: Ddhd1 or Pla1a

65. Lysophosphatidylserine acyltransferase
   rtotalcoa c + lysophosphatidylserine → CoA + phosphatidylserine  (cytosol)
   Genes: Lpcat3 or Lpcat4 or Mboat1

66. Lysophosphatidylcholine acyltransferase
   rtotalcoa c + lysophosphatidylcholine → CoA + phosphatidylcholine  (cytosol)
   Genes: LOC100768815 or Lpcat2 or LOC103161085 or Lpcat3 or Lpcat4

67. dilysocardiolipin acyltransferase
   H+ + rtotalcoa c + 2,2'-dilysocardiolipin → CoA + monolysocardiolipin  (cytosol)
   Genes: Lclat1

68. phospholipase A2 (monolysocardiolipin)
   h2o + monolysocardiolipin → 2 H+ + r total 2 position + 2,2'-dilysocardiolipin  (cytosol)
   Genes: Pla2g4a or Pla2g4c or Pla2g4d or Pla2g4e or Pla2g4f or Pla2g6 or Pnpla1 or Pla2g4b

Genes: Pemt, Gk5, Gpcpd1, Pgs1, Crls1, Pld1, Pld3, Pld2, Pld4, Lypla2, Pnpla6, Pla2g15, Pla2g4a, Pnpla7, Pnpla8, Plb1, Aspg, Clcf1, LOC100758702, Far1, Agps, Cept1, Selenoi, Lpcat2, Lpcat3, LOC103161085, Lpcat4, Lypla1, LOC100759021, Pafah2, LOC100774126, Pafah1b3, Pafah1b1, LOC100768815, Lpgat1, Pcyt2, Ptpmt1, LOC100750926, Pip5k1a, Pip5k1c, Pi4kb, Pi4k2a, Pi4ka, Pla2g4c, Pla2g4d, Pla2g4e, Pla2g4f, Pla2g6, Pnpla1, LOC100768312, Pla2g4b, Pla2g5, Pla2g12a, Pla2g2f, Pla2g2d, Pla2g10, Pla2g2e, Pla2g2a, Pla2g3, Pisd, Ptdss1, LOC100763873, Ptdss2, Agk, Agpat5, Gpat2, Agpat4, Abhd5, Mboat2, Gpat3, Agpat2, Agpat1, Agpat3, Lclat1, Ctsa, Glb1, Galns, Neu1, Psap, Gm2a, Gla, Gde1, Gdpd2, Hexa, LOC100756951, LOC100756663, LOC100766960, Plpp3, Plpp1, Plpp2, Plpp5, Plpp7, Mboat7, Mboat1, Ddhd1, Pla1a, LOC100761323, Gpam, Gpat4, Cdipt, Cds1, Cds2, Chpt1, Pcyt1a, Pcyt1b, Chkb, Chka, Etnk2, Etnk1

Subsystem: GLYCEROPHOSPHOLIPID METABOLISM